2702.483 (emmamglass/bacterialvaginosis_interactions): Amino sugar and nucleotide sugar metabolism
Organism: Gardnerella vaginalis
12 reactions and 11 genes.
The model file names no subsystems; reactions are grouped by the subsystem or pathway that their identifiers have in BiGG, VMH, KEGG or MetaCyc, so a group may be only a fragment of its pathway.
The model names genes by KEGG entries, such as pmai:CF386_11325. These are probably homologs, not this organism's own genes.

1. Udp-4-Deoxy-4-Formamido-L-Arabinose:Undecaprenyl-Phosphate 4-Deoxy-4-Formamido-L-Arabinosyltransferase (rxn07476_c), EC 2.4.2.-, 2.7.8.30
   Undecaprenylphosphate + UDP-L-Ara4FN + H+ <=> Undecaprenyl phosphate alpha-L-Ara4FN + UDP  (cytosol)
   Genes: pmai:CF386_11325

2. UDP-N-acetylmuramate:NADP+ oxidoreductase (rxn02285_c), EC 1.1.1.158, 1.3.1.98
   NADP + UDP-MurNAc <=> NADPH + H+ + UDP-N-acetylglucosamine enolpyruvate  (cytosol)
   Genes: gvg:HMPREF0421_21297

3. UDP-N-acetylmuramate:NADP+ oxidoreductase (rxn02284_c), EC 1.1.1.158, 1.3.1.98
   UDP-MurNAc + NAD <=> NADH + H+ + UDP-N-acetylglucosamine enolpyruvate  (cytosol)
   Genes: gvg:HMPREF0421_21297

4. N-Acetyl-D-glucosamine 6-phosphate 2-epimerase (rxn01506_c), EC 5.1.3.9
   N-Acetyl-D-glucosamine 6-phosphate <=> N-Acetylmannosamine 6-phosphate  (cytosol)
   Genes: gvg:HMPREF0421_20175

5. chitobiose N-acetylglucosaminohydrolase (rxn15005_c), EC 3.2.1.52
   Chitobiose + H2O <=> 2 N-Acetyl-beta-D-glucosamine  (cytosol)
   Genes: gdj:Gdia_1396 or acel:acsn021_26320

6. N-Acetyl-D-glucosamine-6-phosphate amidohydrolase (rxn01484_c), EC 3.5.1.25
   H2O + N-Acetyl-D-glucosamine 6-phosphate <=> Acetate + D-Glucosamine phosphate  (cytosol)
   Genes: gvh:HMPREF9231_0061

7. D-Glucosamine-6-Phosphate Aminohydrolase (Ketol Isomerizing) (rxn15061_c), EC 3.5.99.6
   H2O + D-Glucosamine phosphate <=> NH3 + 6-O-phosphonato-beta-D-fructofuranose  (cytosol)
   Genes: gvh:HMPREF9231_0060

8. Phosphoglucosamine Mutase (rxn32450_c), EC 5.4.2.10
   D-Glucosamine phosphate <=> D-Glucosamine1-phosphate  (cytosol)
   Genes: gvg:HMPREF0421_20430

9. Glucosamine-1-Phosphate N-Acetyltransferase (rxn30020_c), EC 2.3.1.157
   Acetyl-CoA + D-Glucosamine1-phosphate => CoA + H+ + N-Acetyl-D-glucosamine1-phosphate  (cytosol)
   Genes: gvh:HMPREF9231_0599

10. Udp-N-Acetylglucosamine Diphosphorylase (rxn30068_c), EC 2.7.7.23
   N-Acetyl-D-glucosamine1-phosphate + UTP <=> PPi + UDP-N-acetylglucosamine  (cytosol)
   Genes: gvh:HMPREF9231_0599

11. Phosphoenolpyruvate:Udp-N-Acetyl-D-Glucosamine 1-Carboxyvinyl-Transferase (rxn00461_c), EC 2.5.1.7
   UDP-N-acetylglucosamine + Phosphoenolpyruvate => UDP-N-acetylglucosamine enolpyruvate + Phosphate  (cytosol)
   Genes: gvh:HMPREF9231_1225 or bcv:Bcav_3260

12. UDP-N-acetyl-D-glucosamine 2-epimerase (rxn00297_c), EC 5.1.3.14
   UDP-N-acetylglucosamine <=> UDP-N-acetyl-D-mannosamine  (cytosol)

Genes: pmai:CF386_11325, gvh:HMPREF9231_1225, bcv:Bcav_3260, gvg:HMPREF0421_21297, gvh:HMPREF9231_0060, gvg:HMPREF0421_20175, gvg:HMPREF0421_20430, gdj:Gdia_1396, acel:acsn021_26320, gvh:HMPREF9231_0599, gvh:HMPREF9231_0061